One subsystem of 2702.464 (emmamglass/bacterialvaginosis_interactions), a genome-scale metabolic model of Gardnerella vaginalis: 4 reactions and 3 genes.
The model file names no subsystems; reactions are grouped by the subsystem or pathway that their identifiers have in BiGG, VMH, KEGG or MetaCyc, so a group may be only a fragment of its pathway.
The model names genes by KEGG entries, such as gvh:HMPREF9231_0304. These are probably homologs, not this organism's own genes.

1. Propionyl-Coa Carboxylase, EC 6.4.1.3
   ATP + Propionyl-CoA + H2CO3 -> D-methylmalonyl-CoA + ADP + Phosphate + H+  (cytosol)
   Genes: gvh:HMPREF9231_0304 or gva:HMPREF0424_1199

2. Valine Transaminase, EC 2.6.1.42, 2.6.1.6
   2-Oxoglutarate + L-Valine <-> L-Glutamate + 3-Methyl-2-oxobutanoate  (cytosol)
   Genes: gva:HMPREF0424_0858

3. Isoleucine Transaminase, EC 2.6.1.42
   L-Isoleucine + 2-Oxoglutarate <-> 3MOP + L-Glutamate  (cytosol)
   Genes: gva:HMPREF0424_0858

4. BRANCHED-CHAINAMINOTRANSFERLEU-RXN, EC 2.6.1.42, 2.6.1.6, 2.6.1.67
   L-Leucine + 2-Oxoglutarate <-> 4MOP + L-Glutamate  (cytosol)
   Genes: gva:HMPREF0424_0858

Genes: gvh:HMPREF9231_0304, gva:HMPREF0424_1199, gva:HMPREF0424_0858

Subsystem: Valine, leucine and isoleucine degradation